Pathway: Biosynthesis of unsaturated fatty acids - Escherichia coli O55:H7 CB9615 (EPEC)
KEGG pathway eok01040
Organism: Escherichia coli O55:H7 CB9615 (EPEC) (Prokaryotes > Bacteria > Enterobacteria > Escherichia)
Genes are placed on KEGG's reference pathway by orthology. The organism may not use every step.
Class: Metabolism > Lipid metabolism

[Reactions]
  Palmitoyl-CoA => Hexadecanoic acid. Palmitoyl-CoA + H2O <=> CoA + Hexadecanoic acid (R01274, EC 3.1.2.2, 3.1.2.20, 3.1.2.-). Catalysed by acyl-CoA thioesterase I: tesA (G2583_0614); acyl-CoA thioesterase II: tesB (G2583_0564); acyl-CoA thioesterase: yciA (G2583_1526).
